One subsystem of 1950234.0 (lanl/friendlyNets), a genome-scale metabolic model of Caryophanales bacterium UBA1106: 13 reactions and 5 genes.
The model file names no subsystems; reactions are grouped by the subsystem or pathway that their identifiers have in BiGG, VMH, KEGG or MetaCyc, so a group may be only a fragment of its pathway.

reaction | equation | compartment | EC | gene rule | PMID
1-Deoxy-D-xylulose-5-phosphate isomeroreductase | 2-C-methyl-D-erythritol4-phosphate + NADP ⇌ 1-deoxy-D-xylulose5-phosphate + NADPH + H+ | cytosol | 1.1.1.267 | MCI7213618.1 | -
CTP: 2-C-Methyl-D-erythritol 4-phosphate cytidylyltransferase | CTP + 2-C-methyl-D-erythritol4-phosphate → PPi + 4--cytidine5-diphospho-2-C-methyl-D-erythritol | cytosol | 2.7.7.60 | MCI7213162.1 | -
ATP:4-(Cytidine 5'-diphospho)-2-C-methyl-D-erythritol 2-phosphotransferase | 4--cytidine5-diphospho-2-C-methyl-D-erythritol + ATP → ADP + H+ + 2-phospho-4--cytidine5-diphospho-2-C-methyl-D-erythritol | cytosol | 2.7.1.148 | MCI7213503.1 | -
2-Phospho-4-(cytidine 5'-diphospho)-2-C-methyl-D-erythritol CMP-lyase (cyclizing) | 2-phospho-4--cytidine5-diphospho-2-C-methyl-D-erythritol ⇌ 2-C-methyl-D-erythritol2-4-cyclodiphosphate + CMP | cytosol | 4.6.1.12 | MCI7213152.1 | -
(E)-4-hydroxy-3-methylbut-2-en-1-yl-diphosphate:oxidized ferredoxinoxidoreductase (hydrating) | 2 H+ + 2-C-methyl-D-erythritol2-4-cyclodiphosphate + 2 Reducedferredoxin → H2O + 1-Hydroxy-2-methyl-2-butenyl 4-diphosphate + 2 Oxidizedferredoxin | cytosol | 1.17.7.1 | - | -
dimethyallyl diphosphate:NADP+ oxidoreductase | NADPH + 1-Hydroxy-2-methyl-2-butenyl 4-diphosphate + H+ → NADP + DMAPP + H2O | cytosol | 1.17.1.2 | MCI7213639.1 | -
Dimethylallyl-diphosphate:isopentenyl-diphosphate | Isopentenyldiphosphate + DMAPP → Geranyldiphosphate + PPi + H+ | cytosol | 2.5.1.1 | - | -
Geranyl-diphosphate:isopentenyl-diphosphate geranyltrans-transferase | Isopentenyldiphosphate + Geranyldiphosphate → PPi + H+ + Farnesyldiphosphate | cytosol | 2.5.1.10 | - | -
(2E,6E)-farnesyl-diphosphate:isopentenyl-diphosphate farnesyltranstransferase (adding 4 isopentenyl units) | 4 Isopentenyldiphosphate + Farnesyldiphosphate → 4 PPi + 4 H+ + all-trans-Heptaprenyl diphosphate | cytosol | 2.5.1.30 | - | -
1-hydroxy-2-methyl-2-(E)-butenyl 4-diphosphate reductase (dmpp) | NADH + H+ + 1-Hydroxy-2-methyl-2-butenyl 4-diphosphate → H2O + NAD + DMAPP | cytosol | 1.17.1.2 | MCI7213639.1 | -
isopentenyl-diphosphate:NAD+ oxidoreductase | NADH + H+ + 1-Hydroxy-2-methyl-2-butenyl 4-diphosphate → H2O + NAD + Isopentenyldiphosphate | cytosol | 1.17.1.2 | MCI7213639.1 | -
(2E,6E)-farnesyl-diphosphate:isopentenyl-diphosphate cistransferase (adding 8 isopentenyl units) | 7 Isopentenyldiphosphate + trans,trans,cis-Geranylgeranyl diphosphate → 7 PPi + 7 H+ + Bactoprenyl diphosphate | cytosol | 2.5.1.31 | - | -
isopentenyl-diphosphate:NAD(P)+ oxidoreductase | NADPH + H+ + 1-Hydroxy-2-methyl-2-butenyl 4-diphosphate → H2O + NADP + Isopentenyldiphosphate | cytosol | 1.17.1.2 | MCI7213639.1 | -

Genes: MCI7213639.1, MCI7213618.1, MCI7213152.1, MCI7213503.1, MCI7213162.1

Subsystem: Terpenoid backbone biosynthesis